sulfide oxidation III (to sulfite) in Isoalcanivorax pacificus
Subsystem of Alcanivorax-pacificus (paromita98/RECONSTRUCTION-OF-GENOME-SCALE-METABOLIC-MODEL), a genome-scale metabolic model of Isoalcanivorax pacificus. It holds 3 reactions.

1. Sulfur:oxygen oxidoreductase, EC 1.13.11.18
   H2O + O2 + S -> H+ + Sulfite  (cytosol)

2. S-sulfanylglutathione:oxygen oxidoreductase, EC 1.13.11.18
   H2O + O2 + S-Sulfanylglutathione -> 2 H+ + GSH + Sulfite  (cytosol)
   KEGG R08678; MetaNetX MNXR112193

3. R08677, EC 1.13.11.18
   H+ + GSH + S <-> S-Sulfanylglutathione  (cytosol)